# Amino sugar and nucleotide sugar metabolism - Rickettsia prowazekii Breinl
KEGG pathway rpl00520
Organism: Rickettsia prowazekii Breinl (Prokaryotes > Bacteria > Alphaproteobacteria > Rickettsia)
Projected from a reference pathway through KEGG orthologs, so not all of it need apply to this organism.
Class: Metabolism > Glycan biosynthesis and metabolism

[Reactions]
  UDP-N-acetyl-alpha-D-glucosamine => UDP-N-acetyl-3-(1-carboxyvinyl)-D-glucosamine. Phosphoenolpyruvate + UDP-N-acetyl-alpha-D-glucosamine <=> UDP-N-acetyl-3-(1-carboxyvinyl)-D-glucosamine + Orthophosphate (R00660, EC 2.5.1.7). Catalysed by UDP-N-acetylglucosamine 1-carboxyvinyltransferase: H375_350.
  UDP-N-acetyl-3-(1-carboxyvinyl)-D-glucosamine => UDP-N-acetylmuramate. UDP-N-acetylmuramate + NAD+ <=> UDP-N-acetyl-3-(1-carboxyvinyl)-D-glucosamine + NADH + H+ (R03191, EC 1.3.1.98). Catalysed by UDP-N-acetylmuramate dehydrogenase: H375_3690.
  UDP-N-acetyl-3-(1-carboxyvinyl)-D-glucosamine => UDP-N-acetylmuramate. UDP-N-acetylmuramate + NADP+ <=> UDP-N-acetyl-3-(1-carboxyvinyl)-D-glucosamine + NADPH + H+ (R03192, EC 1.3.1.98). Catalysed by UDP-N-acetylmuramate dehydrogenase: H375_3690.
  UDP-glucose => UDP-glucuronate. UDP-glucose + H2O + 2 NAD+ <=> UDP-glucuronate + 2 NADH + 2 H+ (R00286, EC 1.1.1.22). Catalysed by UDPglucose 6-dehydrogenase: H375_7440.
  D-Mannose 6-phosphate <=> D-Mannose 1-phosphate (R01818, EC 5.4.2.8). Catalysed by phosphomannomutase: H375_1040.
  UDP-glucose <=> UDP-alpha-D-galactose (R00291, EC 5.1.3.2). Catalysed by UDP-glucose 4-epimerase: H375_2770.
